A KEGG organism pathway
Organism: Aspergillus fumigatus (Eukaryotes > Fungi > Ascomycetes > Eurotiomycetes)
Derived from the reference map by orthology, which does not show that the pathway is active here.

## Reaction sequence 1
1. Sulfate => Adenylyl sulfate. ATP + Sulfate <=> Diphosphate + Adenylyl sulfate (R00529, EC 2.7.7.4). Catalysed by sulfate adenylyltransferase: AFUA_3G06530.
2. Adenylyl sulfate => 3'-Phosphoadenylyl sulfate. ATP + Adenylyl sulfate <=> ADP + 3'-Phosphoadenylyl sulfate (R00509, EC 2.7.1.25). Catalysed by adenylylsulfate kinase: AFUA_1G10820.
3. 3'-Phosphoadenylyl sulfate => Sulfite. Thioredoxin + 3'-Phosphoadenylyl sulfate <=> Thioredoxin disulfide + Sulfite + Adenosine 3',5'-bisphosphate (R02021, EC 1.8.4.8). Catalysed by phosphoadenosine phosphosulfate reductase: AFUA_3G06540.
4. Sulfite => Hydrogen sulfide. Hydrogen sulfide + 3 NADP+ + 3 H2O <=> Sulfite + 3 NADPH + 3 H+ (R00858, EC 1.8.1.2). Catalysed by sulfite reductase (NADPH) flavoprotein alpha-component: AFUA_6G08920; sulfite reductase (NADPH) hemoprotein beta-component: AFUA_2G15590.

## Further reactions
Hydrogen sulfide => L-Cysteine. O-Acetyl-L-serine + Hydrogen sulfide <=> L-Cysteine + Acetate (R00897, EC 2.5.1.47). Catalysed by cysteine synthase: AFUA_5G02180, AFUA_8G05200; O-acetylhomoserine/O-acetylserine sulfhydrylase: AFUA_5G04250.

Name of this pathway: Sulfur cycle - Aspergillus fumigatus
KEGG pathway afm01320
Class: Pathway map

Sulfur is one of the six most common chemical elements CHNOPS that constitute living organisms. This map shows a biogeochemical cycle of sulfur compounds and how different microorganisms are responsible for chemical transformations under different environments including atmospheric, hydrospheric and lithospheric environments. Details of chemical reactions and responsible enzymes are shown in map00920 for Sulfur metabolism. Here chemical transformations are represented by KEGG modules, including sulfur reduction from elemental sulfur to hydrogen sulfide by sulfur-reducing bacteria and archaea, sulfide oxidation from hydrogen sulfide to elemental sulfur by sulfur-oxidizing phototrophs, sulfur oxidataion from thiosulfate to sulfate by sulfur-oxidizing chemotrophs, dissimilatory sulfate reduction by sulfate-reducing bacteria and archaea, and assimilatory sulfate reduction by both prokaryotes and eukaryotes excluding animals.

## Modules complete in this genome
Assimilatory sulfate reduction, sulfate => H2S (M00176)
